Pathway: Porphyrin metabolism - Cyanobacterium endosymbiont of Epithemia turgida
KEGG pathway ceo00860
Organism: Cyanobacterium endosymbiont of Epithemia turgida (Prokaryotes > Bacteria > Cyanobacteriota > unclassified Cyanobacteria)
Genes are placed on KEGG's reference pathway by orthology. The organism may not use every step.
Class: Metabolism > Metabolism of cofactors and vitamins

Heme biosynthesis, plants and bacteria, glutamate => heme (module M00121, complete in this genome)
1) L-Glutamate => L-Glutamyl-tRNA(Glu). tRNA(Glu) + L-Glutamate + ATP <=> L-Glutamyl-tRNA(Glu) + Diphosphate + AMP (R05578, EC 6.1.1.17). Catalysed by glutamyl-tRNA synthetase: gltX (ETSB_0816).
2) L-Glutamyl-tRNA(Glu) => (S)-4-Amino-5-oxopentanoate. L-Glutamyl-tRNA(Glu) + NADPH + H+ <=> (S)-4-Amino-5-oxopentanoate + tRNA(Glu) + NADP+ (R04109, EC 1.2.1.70). Catalysed by glutamyl-tRNA reductase: hemA (ETSB_1051).
3) (S)-4-Amino-5-oxopentanoate => 5-Aminolevulinate. 5-Aminolevulinate <=> (S)-4-Amino-5-oxopentanoate (R02272, EC 5.4.3.8). Catalysed by glutamate-1-semialdehyde 2,1-aminomutase: hemL (ETSB_0732).
4) 5-Aminolevulinate => Porphobilinogen. 2 5-Aminolevulinate <=> Porphobilinogen + 2 H2O (R00036, EC 4.2.1.24). Catalysed by porphobilinogen synthase: hemB (ETSB_1034).
5) Porphobilinogen => Hydroxymethylbilane. 4 Porphobilinogen + H2O <=> Hydroxymethylbilane + 4 Ammonia (R00084, EC 2.5.1.61). Catalysed by hydroxymethylbilane synthase: hemC (ETSB_0756).
6) Hydroxymethylbilane => Uroporphyrinogen III. Hydroxymethylbilane <=> Uroporphyrinogen III + H2O (R03165, EC 4.2.1.75). Catalysed by uroporphyrinogen III methyltransferase / synthase: hemD (ETSB_0656).
7) Uroporphyrinogen III => Coproporphyrinogen III. Uroporphyrinogen III <=> Coproporphyrinogen III + 4 CO2 (R03197, EC 4.1.1.37). Catalysed by uroporphyrinogen decarboxylase: hemE (ETSB_1240).
8) Coproporphyrinogen III => Protoporphyrinogen IX. Coproporphyrinogen III + Oxygen <=> Protoporphyrinogen IX + 2 CO2 + 2 H2O (R03220, EC 1.3.3.3). Catalysed by coproporphyrinogen III oxidase: hemF (ETSB_0757). Alternatively: Coproporphyrinogen III + 2 S-Adenosyl-L-methionine <=> Protoporphyrinogen IX + 2 CO2 + 2 L-Methionine + 2 5'-Deoxyadenosine (R06895, EC 1.3.98.3). Catalysed by oxygen-independent coproporphyrinogen III oxidase: hemN (ETSB_0157).
9) Protoporphyrinogen IX => Protoporphyrin. Protoporphyrinogen IX + 3 Acceptor <=> Protoporphyrin + 3 Reduced acceptor (R12605, EC 1.3.99.-). Catalysed by protoporphyrinogen IX oxidase: ETSB_1174.
10) Protoporphyrin => Heme. Protoporphyrin + Fe2+ <=> Heme + 2 H+ (R00310, EC 4.98.1.1). Catalysed by protoporphyrin/coproporphyrin ferrochelatase: hemH (ETSB_0121).

Further reactions
- Uroporphyrinogen III => Precorrin 2. 2 S-Adenosyl-L-methionine + Uroporphyrinogen III <=> 2 S-Adenosyl-L-homocysteine + Precorrin 2 (R03194, EC 2.1.1.107). Catalysed by uroporphyrin-III C-methyltransferase: cobA (ETSB_1348); uroporphyrinogen III methyltransferase / synthase: hemD.
- Sirohydrochlorin => Cobalt-sirohydrochlorin. Sirohydrochlorin + Cobalt ion <=> Cobalt-sirohydrochlorin + 2 H+ (R05807, EC 4.99.1.3). Catalysed by sirohydrochlorin cobaltochelatase: ETSB_1347.
- Cobalt-dihydro-precorrin 6 => Cobalt-precorrin 7. Cobalt-dihydro-precorrin 6 + S-Adenosyl-L-methionine <=> Cobalt-precorrin 7 + S-Adenosyl-L-homocysteine + CO2 (R07774, EC 2.1.1.196). Catalysed by cobalt-precorrin-6B (C15)-methyltransferase: cbiT (ETSB_0608).
- Cobalt-precorrin 8 <=> Cobyrinate (R05814, EC 5.4.99.60). Catalysed by precorrin-8X/cobalt-precorrin-8 methylmutase: ETSB_0332.
- Precorrin 8X <=> Hydrogenobyrinate (R05177, EC 5.4.99.61). Catalysed by precorrin-8X/cobalt-precorrin-8 methylmutase: ETSB_0332.
- Coproporphyrin III => Fe-coproporphyrin III. Fe-coproporphyrin III + 2 H+ <=> Coproporphyrin III + Fe2+ (R11329, EC 4.99.1.9). Catalysed by protoporphyrin/coproporphyrin ferrochelatase: hemH.
- Uroporphyrinogen I => Coproporphyrinogen I. Uroporphyrinogen I <=> Coproporphyrinogen I + 4 CO2 (R04972, EC 4.1.1.37). Catalysed by uroporphyrinogen decarboxylase: hemE.
- Fe2+ => Fe3+. Oxygen + 4 Fe2+ + 4 H+ <=> 4 Fe3+ + 2 H2O (R00078, EC 1.16.3.1). Catalysed by bacterioferritin: ETSB_0351.
- Biliverdin => Bilirubin. Bilirubin + NAD+ <=> Biliverdin + NADH + H+ (R02391, EC 1.3.1.24). Catalysed by biliverdin reductase: bvdR (ETSB_0923).
- Biliverdin => Bilirubin. Bilirubin + NADP+ <=> Biliverdin + NADPH + H+ (R02393, EC 1.3.1.24). Catalysed by biliverdin reductase: bvdR.
- Heme => Heme O. Heme + H2O + trans,trans-Farnesyl diphosphate <=> Heme O + Diphosphate (R07411, EC 2.5.1.141). Catalysed by heme o synthase: ctaB (ETSB_1764).
- Heme O => Heme A. Heme O + H2O + 2 Acceptor <=> Heme A + 2 Reduced acceptor (R07412, EC 1.17.99.9). Catalysed by heme a synthase: ETSB_1763.

Modules complete in this genome
- Heme biosynthesis, plants and bacteria, glutamate => heme (M00121)
